A KEGG organism pathway
Organism: Burkholderia humptydooensis MSMB43 (Prokaryotes > Bacteria > Betaproteobacteria > Burkholderia)
Derived from the reference map by orthology, which does not show that the pathway is active here.

[Reactions]
  Geranylgeranyl diphosphate => Prephytoene diphosphate. 2 Geranylgeranyl diphosphate <=> Diphosphate + Prephytoene diphosphate (R02065, EC 2.5.1.32). Catalysed by 15-cis-phytoene synthase: AQ610_07815.
  Prephytoene diphosphate => 15-cis-Phytoene. Prephytoene diphosphate <=> Diphosphate + 15-cis-Phytoene (R04218, EC 2.5.1.32). Catalysed by 15-cis-phytoene synthase: AQ610_07815.
  Prephytoene diphosphate => 15-cis-Phytoene. Prephytoene diphosphate <=> all-trans-Phytoene + Diphosphate (R07270, EC 2.5.1.32). Catalysed by 15-cis-phytoene synthase: AQ610_07815.

This pathway is Carotenoid biosynthesis - Burkholderia humptydooensis MSMB43.
KEGG pathway bud00906
Class: Metabolism > Metabolism of terpenoids and polyketides
